modelSCE_SOD (edkerk/pcSecYeastSpecies): Reactions with no subsystem (part 3 of 128)
Organism: Saccharomyces cerevisiae S288C
21258 reactions and 874 genes.

- H+ + indole-3-pyruvate -> CO2 + indol-3-ylacetaldehyde in the cytoplasm. indole-3-pyruvate decarboxylase, encoded by PDC1.
- H+ + indole-3-pyruvate -> CO2 + indol-3-ylacetaldehyde in the cytoplasm. indole-3-pyruvate decarboxylase, encoded by PDC5.
- ammonium + L-glutamate + ATP -> H+ + phosphate + L-glutamine + ADP in the cytoplasm. glutamine synthetase, encoded by GLN1.
- chorismate + L-glutamine -> pyruvate + H+ + L-glutamate + anthranilate in the cytoplasm. anthranilate synthase, encoded by TRP2 and TRP3.
- L-glutamate + 3-(imidazol-4-yl)-2-oxopropyl dihydrogen phosphate -> 2-oxoglutarate + L-histidinol phosphate in the cytoplasm. histidinol-phosphate transaminase, encoded by HIS5.
- 2-oxoglutarate + L-tyrosine -> L-glutamate + 3-(4-hydroxyphenyl)pyruvate in the cytoplasm. tyrosine transaminase, encoded by ARO8.
- L-alanine + 3-(4-hydroxyphenyl)pyruvate -> pyruvate + L-tyrosine in the cytoplasm. tyrosine transaminase, encoded by ARO9.
- ATP + L-tyrosine + tRNA(Tyr) -> AMP + diphosphate + Tyr-tRNA(Tyr) in the cytoplasm. tyrosyl-tRNA synthetase, encoded by TYS1.
- 2006 H2O + 1003 ATP + 1003 GTP + 43 Ala-tRNA(Ala) + 24 Arg-tRNA(Arg) + 26 Asn-tRNA(Asn) + 32 Asp-tRNA(Asp) + 7 Cys-tRNA(Cys) + 10 Gln-tRNA(Gln) + 28 Glu-tRNA(Glu) + 34 Gly-tRNA(Gly) + 7 His-tRNA(His) + 37 Ile-tRNA(Ile) + 35 Leu-tRNA(Leu) + 37 Lys-tRNA(Lys) + 12 Met-tRNA(Met) + 15 Phe-tRNA(Phe) + 25 Pro-tRNA(Pro) + 27 Ser-tRNA(Ser) + 38 Thr-tRNA(Thr) + Trp-tRNA(Trp) + 15 Tyr-tRNA(Tyr) + 48 Val-tRNA(Val) -> 2006 H+ + 2006 phosphate + 1003 ADP + 1003 GDP + 43 tRNA(Ala) + 24 tRNA(Arg) + 26 tRNA(Asn) + 32 tRNA(Asp) + 7 tRNA(Cys) + 10 tRNA(Gln) + 28 tRNA(Glu) + 34 tRNA(Gly) + 7 tRNA(His) + 37 tRNA(Ile) + 35 tRNA(Leu) + 37 tRNA(Lys) + 12 tRNA(Met) + 15 tRNA(Phe) + 25 tRNA(Pro) + 27 tRNA(Ser) + 38 tRNA(Thr) + tRNA(Trp) + 15 tRNA(Tyr) + 48 tRNA(Val) + YAL038W_peptide in the cytoplasm. r_YAL038W_peptide_translation, no gene assigned.
- YAL038W_peptide -> YAL038W_folding in the cytoplasm. YAL038W folding into c, no gene assigned.
- 4 YAL038W_folding -> r_0962_1_complex in the cytoplasm. r_0962_1_complex_formation, no gene assigned.
- YAL038W_folding -> YAL038W_misfolding in the cytoplasm. YAL038W Misfolding, no gene assigned.
- YAL038W_misfolding -> YAL038W_subunit in the cytoplasm. YAL038W Misfolding, no gene assigned.
- 650 H2O + 650 ATP + YAL038W_subunit -> 650 H+ + 650 phosphate + 28 L-glutamate + 12 L-methionine + 43 L-alanine + 10 L-glutamine + 650 ADP + 32 L-aspartate + 34 L-glycine + 24 L-arginine + 26 L-asparagine + 27 L-serine + 7 L-cysteine + 7 L-histidine + 37 L-isoleucine + 25 L-proline + 38 L-threonine + L-tryptophan + 15 L-tyrosine + 35 L-leucine + 37 L-lysine + 15 L-phenylalanine + 48 L-valine in the cytoplasm. r_YAL038W_subunit_degradation, no gene assigned.
- 2-oxoglutarate + L-alanine -> pyruvate + L-glutamate in the cytoplasm. L-Alanine:2-oxoglutarate aminotransferase, encoded by ALT2.
- L-glutamate + (S)-3-methyl-2-oxopentanoate -> 2-oxoglutarate + L-isoleucine in the cytoplasm. isoleucine transaminase, encoded by BAT2.
- 2-oxoglutarate + L-valine -> L-glutamate + 3-methyl-2-oxobutanoate in the cytoplasm. valine transaminase, encoded by BAT2.
- H+ + 3-methyl-2-oxobutanoate -> CO2 + isobutyraldehyde in the cytoplasm. 3-methyl-2-oxobutanoate decarboxylase, encoded by PDC6.
- H+ + NADH + isobutyraldehyde -> NAD + isobutanol in the cytoplasm. aldehyde dehydrogenase (isobutyl alcohol, NAD), encoded by ADH5.
- H+ + NADH + isobutyraldehyde -> NAD + isobutanol in the cytoplasm. aldehyde dehydrogenase (isobutyl alcohol, NAD), encoded by SFA1.
- H+ + NADH + isobutyraldehyde -> NAD + isobutanol in the cytoplasm. aldehyde dehydrogenase (isobutyl alcohol, NAD), encoded by ADH1.
- H+ + NADPH + isobutyraldehyde -> NADP(+) + isobutanol in the cytoplasm. aldehyde dehydrogenase (isobutyl alcohol, NADP), encoded by ADH7.
- H+ + NADPH + isobutyraldehyde -> NADP(+) + isobutanol in the cytoplasm. aldehyde dehydrogenase (isobutyl alcohol, NADP), encoded by ADH6.
- H+ + 3-methyl-2-oxobutanoate -> CO2 + isobutyraldehyde in the cytoplasm. 3-methyl-2-oxobutanoate decarboxylase, encoded by PDC1.
- H+ + 3-methyl-2-oxobutanoate -> CO2 + isobutyraldehyde in the cytoplasm. 3-methyl-2-oxobutanoate decarboxylase, encoded by PDC5.
- L-glutamate + 3-methyl-2-oxobutanoate -> 2-oxoglutarate + L-valine in the cytoplasm. valine transaminase, encoded by BAT2.
- 2-oxoglutarate + L-cysteinylglycine -> H2O + N-(4-oxoglutarate)-L-cysteinylglycine in the cytoplasm. Deaminated glutathione amidase (dGSH amidase) (EC 3.5.1.-) (Nitrilase homolog 1), encoded by NIT2.
- H2O + N-(4-oxoglutarate)-L-cysteinylglycine -> 2-oxoglutarate + L-cysteinylglycine in the cytoplasm. Deaminated glutathione amidase (dGSH amidase) (EC 3.5.1.-) (Nitrilase homolog 1), encoded by NIT2.
- ammonium + 2-oxoglutarate -> H2O + 2-Oxoglutaramate in the cytoplasm. Monoamide of a dicarboxylic acid amidohydrolase, encoded by NIT3.
- H2O + 2-Oxoglutaramate -> ammonium + 2-oxoglutarate in the cytoplasm. Monoamide of a dicarboxylic acid amidohydrolase, encoded by NIT3.
- NAD + 2-hydroxyglutarate <-> H+ + NADH + 2-oxoglutarate in the cytoplasm. phosphoglycerate dehydrogenase, no gene assigned.
- 2-oxoglutarate + beta-alanine <-> L-glutamate + 3-oxopropanoate in the cytoplasm. beta-alanine:2-oxoglutarate aminotransferase, no gene assigned.
- L-glutamate + 3-phospho-hydroxypyruvate -> 2-oxoglutarate + 3-phospho-serine in the cytoplasm. phosphoserine transaminase, encoded by SER1.
- H2O + 3-phospho-serine -> phosphate + L-serine in the cytoplasm. phosphoserine phosphatase (L-serine), encoded by SER2.
- L-serine -> pyruvate + ammonium in the cytoplasm. L-serine deaminase, encoded by CHA1.
- pyruvate + H+ -> CO2 + acetaldehyde in the cytoplasm. pyruvate decarboxylase, encoded by PDC1.
- pyruvate + H+ -> CO2 + acetaldehyde in the cytoplasm. pyruvate decarboxylase, encoded by PDC5.
- pyruvate + L-kynurenine -> L-alanine + kynurenic acid in the cytoplasm. kynurenine aminotransferase, encoded by BNA3.
- kynurenic acid -> quinaldic acid in the cytoplasm. spontaneous kynurenic acid to quinaldic acid, no gene assigned.
- pyruvate + L-phenylalanine -> L-alanine + keto-phenylpyruvate in the cytoplasm. phenylalanine transaminase, encoded by ARO9.
- H+ + keto-phenylpyruvate -> CO2 + phenylacetaldehyde in the cytoplasm. phenylpyruvate decarboxylase, encoded by ARO10.
- H+ + NADH + phenylacetaldehyde -> NAD + 2-phenylethanol in the cytoplasm. aldehyde dehydrogenase (2-phenylethanol, NAD), encoded by ADH5.
- H+ + NADH + phenylacetaldehyde -> NAD + 2-phenylethanol in the cytoplasm. aldehyde dehydrogenase (2-phenylethanol, NAD), encoded by SFA1.
- H+ + NADH + phenylacetaldehyde -> NAD + 2-phenylethanol in the cytoplasm. aldehyde dehydrogenase (2-phenylethanol, NAD), encoded by ADH1.
- H+ + NADPH + phenylacetaldehyde -> NADP(+) + 2-phenylethanol in the cytoplasm. aldehyde dehydrogenase (2-phenylethanol, NADP), encoded by ADH7.
- H+ + NADPH + phenylacetaldehyde -> NADP(+) + 2-phenylethanol in the cytoplasm. aldehyde dehydrogenase (2-phenylethanol, NADP), encoded by ADH6.
- NAD + H2O + phenylacetaldehyde -> 2 H+ + NADH + phenylacetic acid in the cytoplasm. aldehyde dehydrogenase (phenylacetaldehyde, NAD), encoded by ALD3.
- ammonium + phenylacetic acid -> H2O + 2-Phenylacetamide in the cytoplasm. 2-phenylacetamide amidohydrolase, encoded by AMD2.
- H2O + 2-Phenylacetamide -> ammonium + phenylacetic acid in the cytoplasm. 2-phenylacetamide amidohydrolase, encoded by AMD2.
- H+ + phenylacetic acid -> 4-hydroxyphenyl acetate in the cytoplasm. R06790, no gene assigned.
- NAD + H2O + phenylacetaldehyde -> 2 H+ + NADH + phenylacetic acid in the cytoplasm. aldehyde dehydrogenase (phenylacetaldehyde, NAD), encoded by ALD2.
- L-tryptophan + keto-phenylpyruvate -> indole-3-pyruvate + L-phenylalanine in the cytoplasm. tryptophan transaminase, encoded by ARO9.
- ATP + L-phenylalanine + tRNA(Phe) -> AMP + diphosphate + Phe-tRNA(Phe) in the cytoplasm. phenylalanyl-tRNA synthetase, encoded by FRS2 and FRS1.
- 1082 H2O + 541 ATP + 541 GTP + 13 Ala-tRNA(Ala) + 13 Arg-tRNA(Arg) + 10 Asn-tRNA(Asn) + 19 Asp-tRNA(Asp) + 4 Cys-tRNA(Cys) + 12 Gln-tRNA(Gln) + 18 Glu-tRNA(Glu) + 20 Gly-tRNA(Gly) + 8 His-tRNA(His) + 7 Ile-tRNA(Ile) + 17 Leu-tRNA(Leu) + 14 Lys-tRNA(Lys) + 15 Met-tRNA(Met) + 11 Phe-tRNA(Phe) + 25 Pro-tRNA(Pro) + 29 Ser-tRNA(Ser) + 7 Thr-tRNA(Thr) + 7 Trp-tRNA(Trp) + 4 Tyr-tRNA(Tyr) + 17 Val-tRNA(Val) -> 1082 H+ + 1082 phosphate + 541 ADP + 541 GDP + 13 tRNA(Ala) + 13 tRNA(Arg) + 10 tRNA(Asn) + 19 tRNA(Asp) + 4 tRNA(Cys) + 12 tRNA(Gln) + 18 tRNA(Glu) + 20 tRNA(Gly) + 8 tRNA(His) + 7 tRNA(Ile) + 17 tRNA(Leu) + 14 tRNA(Lys) + 15 tRNA(Met) + 11 tRNA(Phe) + 25 tRNA(Pro) + 29 tRNA(Ser) + 7 tRNA(Thr) + 7 tRNA(Trp) + 4 tRNA(Tyr) + 17 tRNA(Val) + YAL039C_peptide in the cytoplasm. r_YAL039C_peptide_translation, no gene assigned.
- ATP + L-leucine + tRNA(Leu) -> AMP + diphosphate + Leu-tRNA(Leu) in the cytoplasm. leucyl-tRNA synthetase, encoded by CDC60.
- 686 H2O + 343 ATP + 343 GTP + 10 Ala-tRNA(Ala) + 5 Arg-tRNA(Arg) + 9 Asn-tRNA(Asn) + 8 Asp-tRNA(Asp) + 8 Gln-tRNA(Gln) + 17 Glu-tRNA(Glu) + 14 Gly-tRNA(Gly) + 3 His-tRNA(His) + 6 Ile-tRNA(Ile) + 16 Leu-tRNA(Leu) + 9 Lys-tRNA(Lys) + 6 Met-tRNA(Met) + 3 Phe-tRNA(Phe) + 7 Pro-tRNA(Pro) + 12 Ser-tRNA(Ser) + 14 Thr-tRNA(Thr) + 3 Trp-tRNA(Trp) + 6 Tyr-tRNA(Tyr) + 15 Val-tRNA(Val) -> 686 H+ + 686 phosphate + 343 ADP + 343 GDP + 10 tRNA(Ala) + 5 tRNA(Arg) + 9 tRNA(Asn) + 8 tRNA(Asp) + 8 tRNA(Gln) + 17 tRNA(Glu) + 14 tRNA(Gly) + 3 tRNA(His) + 6 tRNA(Ile) + 16 tRNA(Leu) + 9 tRNA(Lys) + 6 tRNA(Met) + 3 tRNA(Phe) + 7 tRNA(Pro) + 12 tRNA(Ser) + 14 tRNA(Thr) + 3 tRNA(Trp) + 6 tRNA(Tyr) + 15 tRNA(Val) + YAL044C_peptide in the cytoplasm. r_YAL044C_peptide_translation, no gene assigned.
- ATP + L-lysine + tRNA(Lys) -> AMP + diphosphate + Lys-tRNA(Lys) in the cytoplasm. lysyl-tRNA synthetase, encoded by KRS1.
- 3138 H2O + 1569 ATP + 1569 GTP + 63 Ala-tRNA(Ala) + 27 Arg-tRNA(Arg) + 58 Asn-tRNA(Asn) + 36 Asp-tRNA(Asp) + 10 Cys-tRNA(Cys) + 30 Gln-tRNA(Gln) + 23 Glu-tRNA(Glu) + 30 Gly-tRNA(Gly) + 5 His-tRNA(His) + 51 Ile-tRNA(Ile) + 85 Leu-tRNA(Leu) + 35 Lys-tRNA(Lys) + 16 Met-tRNA(Met) + 62 Phe-tRNA(Phe) + 26 Pro-tRNA(Pro) + 72 Ser-tRNA(Ser) + 56 Thr-tRNA(Thr) + 9 Trp-tRNA(Trp) + 27 Tyr-tRNA(Tyr) + 63 Val-tRNA(Val) -> 3138 H+ + 3138 phosphate + 1569 ADP + 1569 GDP + 63 tRNA(Ala) + 27 tRNA(Arg) + 58 tRNA(Asn) + 36 tRNA(Asp) + 10 tRNA(Cys) + 30 tRNA(Gln) + 23 tRNA(Glu) + 30 tRNA(Gly) + 5 tRNA(His) + 51 tRNA(Ile) + 85 tRNA(Leu) + 35 tRNA(Lys) + 16 tRNA(Met) + 62 tRNA(Phe) + 26 tRNA(Pro) + 72 tRNA(Ser) + 56 tRNA(Thr) + 9 tRNA(Trp) + 27 tRNA(Tyr) + 63 tRNA(Val) + YAL053W_peptide in the cytoplasm. r_YAL053W_peptide_translation, no gene assigned.
- YAL053W_peptide -> YAL053W_translocate_1 in the cytoplasm. YAL053W signal peptide recognition, no gene assigned.
- YAL053W_translocate_1 -> YAL053W_translocate_2 in the cytoplasm. YAL053W signal peptide recognition, no gene assigned.
- 2 H2O + 2 GTP + YAL053W_translocate_2 -> H+ + 2 phosphate + 2 GDP + YAL053W_translocate_3 in the cytoplasm. Biding of YAL053W-SRPC-SRC to the translocator SEC61C SRCPC and SRC dissociation, no gene assigned.
- 2 H2O + 2 GTP + YAL053W_translocate_2 -> H+ + 2 phosphate + 2 GDP + YAL053W_translocate_3 in the cytoplasm. Biding of YAL053W-SRPC-SRC to the translocator SEC61C alternative SRCPC and SRC dissociation, no gene assigned.
- ATP + L-serine + tRNA(Ser) -> AMP + diphosphate + Ser-tRNA(Ser) in the cytoplasm. seryl-tRNA synthetase, encoded by SES1.
- 2858 H2O + 1429 ATP + 1429 GTP + 56 Ala-tRNA(Ala) + 30 Arg-tRNA(Arg) + 23 Asn-tRNA(Asn) + 48 Asp-tRNA(Asp) + 7 Cys-tRNA(Cys) + 22 Gln-tRNA(Gln) + 38 Glu-tRNA(Glu) + 50 Gly-tRNA(Gly) + 20 His-tRNA(His) + 44 Ile-tRNA(Ile) + 58 Leu-tRNA(Leu) + 47 Lys-tRNA(Lys) + 9 Met-tRNA(Met) + 26 Phe-tRNA(Phe) + 40 Pro-tRNA(Pro) + 51 Ser-tRNA(Ser) + 47 Thr-tRNA(Thr) + 12 Trp-tRNA(Trp) + 31 Tyr-tRNA(Tyr) + 55 Val-tRNA(Val) -> 2858 H+ + 2858 phosphate + 1429 ADP + 1429 GDP + 56 tRNA(Ala) + 30 tRNA(Arg) + 23 tRNA(Asn) + 48 tRNA(Asp) + 7 tRNA(Cys) + 22 tRNA(Gln) + 38 tRNA(Glu) + 50 tRNA(Gly) + 20 tRNA(His) + 44 tRNA(Ile) + 58 tRNA(Leu) + 47 tRNA(Lys) + 9 tRNA(Met) + 26 tRNA(Phe) + 40 tRNA(Pro) + 51 tRNA(Ser) + 47 tRNA(Thr) + 12 tRNA(Trp) + 31 tRNA(Tyr) + 55 tRNA(Val) + YAL054C_peptide in the cytoplasm. r_YAL054C_peptide_translation, no gene assigned.
- YAL054C_peptide -> YAL054C_folding in the cytoplasm. YAL054C folding into c, no gene assigned.
- 3 YAL054C_folding -> r_0112_1_complex in the cytoplasm. r_0112_1_complex_formation, no gene assigned.
- 3 YAL054C_folding -> r_0113_complex in the cytoplasm. r_0113_complex_formation, no gene assigned.
- YAL054C_folding -> YAL054C_misfolding in the cytoplasm. YAL054C Misfolding, no gene assigned.
- YAL054C_misfolding -> YAL054C_subunit in the cytoplasm. YAL054C Misfolding, no gene assigned.
- 926 H2O + 926 ATP + YAL054C_subunit -> 926 H+ + 926 phosphate + 38 L-glutamate + 9 L-methionine + 56 L-alanine + 22 L-glutamine + 926 ADP + 48 L-aspartate + 50 L-glycine + 30 L-arginine + 23 L-asparagine + 51 L-serine + 7 L-cysteine + 20 L-histidine + 44 L-isoleucine + 40 L-proline + 47 L-threonine + 12 L-tryptophan + 31 L-tyrosine + 58 L-leucine + 47 L-lysine + 26 L-phenylalanine + 55 L-valine in the cytoplasm. r_YAL054C_subunit_degradation, no gene assigned.
- H2O + L-arginine -> urea + ornithine in the cytoplasm. arginase, encoded by CAR1.
- ornithine + carbamoyl phosphate -> H+ + phosphate + L-citrulline in the cytoplasm. ornithine carbamoyltransferase, encoded by ARG3.
- ATP + L-aspartate + L-citrulline -> H+ + AMP + diphosphate + (N(omega)-L-arginino)succinic acid in the cytoplasm. argininosuccinate synthase, encoded by ARG1.
- H+ + AMP + diphosphate + (N(omega)-L-arginino)succinic acid -> ATP + L-aspartate + L-citrulline in the cytoplasm. argininosuccinate synthase, encoded by ARG1.
- H2O + L-glutamine + ATP + L-aspartate -> H+ + L-glutamate + AMP + diphosphate + L-asparagine in the cytoplasm. asparagine synthase (glutamine-hydrolysing), encoded by ASN2.
- H2O + L-asparagine -> ammonium + L-aspartate in the cytoplasm. L-asparaginase, encoded by ASP1.
- H2O + L-glutamine + ATP + L-aspartate -> H+ + L-glutamate + AMP + diphosphate + L-asparagine in the cytoplasm. asparagine synthase (glutamine-hydrolysing), encoded by ASN1.
- H+ + NADPH + L-glutamate + L-allysine -> H2O + NADP(+) + L-saccharopine in the cytoplasm. saccharopine dehydrogenase (NADP, L-glutamate forming), encoded by LYS9.
- NAD + H2O + L-saccharopine -> H+ + NADH + 2-oxoglutarate + L-lysine in the cytoplasm. saccharopine dehydrogenase (NAD, L-lysine forming), encoded by LYS1.
- L-glutamate + ATP + THF -> H+ + phosphate + ADP + 5,6,7,8-tetrahydrofolyl-L-glutamic acid in the cytoplasm. tetrahydrofolate:L-glutamate gamma-ligase (ADP-forming), encoded by RMA1.
- H+ + phosphate + ADP + 5,6,7,8-tetrahydrofolyl-L-glutamic acid -> L-glutamate + ATP + THF in the cytoplasm. tetrahydrofolate:L-glutamate gamma-ligase (ADP-forming), encoded by RMA1.
- L-glutamate + ATP + THF -> H+ + phosphate + ADP + 5,6,7,8-tetrahydrofolyl-L-glutamic acid in the cytoplasm. tetrahydrofolate:L-glutamate gamma-ligase (ADP-forming), encoded by MET7.
- H+ + phosphate + ADP + 5,6,7,8-tetrahydrofolyl-L-glutamic acid -> L-glutamate + ATP + THF in the cytoplasm. tetrahydrofolate:L-glutamate gamma-ligase (ADP-forming), encoded by MET7.
- H+ + 3 H2O + phosphate + L-glutamate + pyridoxal 5'-phosphate -> L-glutamine + glyceraldehyde 3-phosphate + aldehydo-D-ribose 5-phosphate in the cytoplasm. D-ribose 5-phosphate,D-glyceraldehyde 3-phosphate pyridoxal 5-phosphate-lyase (glutamine-hydrolyzing), encoded by SNO2. Closed in the default model.
- glyceraldehyde 3-phosphate + sedoheptulose 7-phosphate -> D-erythrose 4-phosphate + D-fructose 6-phosphate in the cytoplasm. transaldolase, encoded by TAL1.
- D-erythrose 4-phosphate + dihydroxyacetone phosphate -> sedoheptulose 1,7-bisphosphate in the cytoplasm. sedoheptulose 1,7-bisphosphate D-glyceraldehyde-3-phosphate-lyase, encoded by FBA1.
- sedoheptulose 1,7-bisphosphate -> D-erythrose 4-phosphate + dihydroxyacetone phosphate in the cytoplasm. sedoheptulose 1,7-bisphosphate D-glyceraldehyde-3-phosphate-lyase, encoded by FBA1.
- D-erythrose 4-phosphate + D-fructose 6-phosphate -> glyceraldehyde 3-phosphate + sedoheptulose 7-phosphate in the cytoplasm. transaldolase, encoded by NQM1.
- glyceraldehyde 3-phosphate + sedoheptulose 7-phosphate -> ribose-5-phosphate + D-xylulose 5-phosphate in the cytoplasm. transketolase 1, encoded by TKL2.
- D-xylulose 5-phosphate -> D-ribulose 5-phosphate in the cytoplasm. ribulose 5-phosphate 3-epimerase, encoded by RPE1.
- D-ribulose 5-phosphate -> D-xylulose 5-phosphate in the cytoplasm. ribulose 5-phosphate 3-epimerase, encoded by RPE1.
- ribose-5-phosphate + D-xylulose 5-phosphate -> glyceraldehyde 3-phosphate + sedoheptulose 7-phosphate in the cytoplasm. transketolase 1, encoded by TKL2.
- glyceraldehyde 3-phosphate + sedoheptulose 7-phosphate -> ribose-5-phosphate + D-xylulose 5-phosphate in the cytoplasm. transketolase 1, encoded by TKL1.
- ribose-5-phosphate + D-xylulose 5-phosphate -> glyceraldehyde 3-phosphate + sedoheptulose 7-phosphate in the cytoplasm. transketolase 1, encoded by TKL1.
- D-fructose 6-phosphate + glyceraldehyde 3-phosphate -> D-erythrose 4-phosphate + D-xylulose 5-phosphate in the cytoplasm. transketolase 2, encoded by TKL2.
- D-erythrose 4-phosphate + D-fructose 6-phosphate -> glyceraldehyde 3-phosphate + sedoheptulose 7-phosphate in the cytoplasm. transaldolase, encoded by TAL1.
- D-fructose 6-phosphate + glyceraldehyde 3-phosphate -> D-erythrose 4-phosphate + D-xylulose 5-phosphate in the cytoplasm. transketolase 2, encoded by TKL1.
- D-erythrose 4-phosphate + D-xylulose 5-phosphate -> D-fructose 6-phosphate + glyceraldehyde 3-phosphate in the cytoplasm. transketolase 2, encoded by TKL2.
- L-glutamine + D-fructose 6-phosphate -> L-glutamate + alpha-D-glucosamine 6-phosphate in the cytoplasm. glutamine-fructose-6-phosphate transaminase, encoded by YMR084W.
- H2O + alpha-D-glucosamine 6-phosphate -> ammonium + D-fructose 6-phosphate in the cytoplasm. glucosamine-6-phosphate deaminase, no gene assigned.
- L-glutamine + D-fructose 6-phosphate -> L-glutamate + alpha-D-glucosamine 6-phosphate in the cytoplasm. glutamine-fructose-6-phosphate transaminase, encoded by GFA1.
- acetyl-CoA + alpha-D-glucosamine 6-phosphate -> H+ + CoA + N-acetyl-D-glucosamine 6-phosphate in the cytoplasm. N-acetylglucosamine-6-phosphate synthase, encoded by GNA1.
- H+ + CoA + N-acetyl-D-glucosamine 6-phosphate -> acetyl-CoA + alpha-D-glucosamine 6-phosphate in the cytoplasm. N-acetylglucosamine-6-phosphate synthase, encoded by GNA1.
- H2O + acetyl-CoA + acetoacetyl-CoA -> H+ + CoA + 3-hydroxy-3-methylglutaryl-CoA in the cytoplasm. hydroxymethylglutaryl CoA synthase, encoded by ERG13.
- 2 H+ + 2 NADPH + 3-hydroxy-3-methylglutaryl-CoA -> 2 NADP(+) + CoA + (R)-mevalonate in the cytoplasm. hydroxymethylglutaryl CoA reductase, encoded by HMG2.
- ATP + (R)-mevalonate -> H+ + ADP + (R)-5-phosphomevalonic acid in the cytoplasm. mevalonate kinase (atp), encoded by ERG12.
- ATP + (R)-5-phosphomevalonic acid -> ADP + (R)-5-diphosphomevalonic acid in the cytoplasm. phosphomevalonate kinase, encoded by ERG8.
- ATP + (R)-5-diphosphomevalonic acid -> phosphate + CO2 + ADP + isopentenyl diphosphate in the cytoplasm. mevalonate pyrophoshate decarboxylase, encoded by MVD1.
- isopentenyl diphosphate + prenyl diphosphate(3-) -> diphosphate + geranyl diphosphate in the cytoplasm. dimethylallyltranstransferase, encoded by ERG20.
- geranyl diphosphate + isopentenyl diphosphate -> diphosphate + farnesyl diphosphate in the cytoplasm. geranyltranstransferase, encoded by ERG20.
- isopentenyl diphosphate + farnesyl diphosphate -> diphosphate + geranylgeranyl diphosphate in the cytoplasm. farnesyltranstransferase, encoded by BTS1.
- isopentenyl diphosphate + geranylgeranyl diphosphate -> diphosphate + pentaprenyl diphosphate in the cytoplasm. geranylgeranyltranstransferase, no gene assigned.
- H+ + NADPH + 2 farnesyl diphosphate -> NADP(+) + 2 diphosphate + squalene in the cytoplasm. squalene synthase, encoded by ERG9.
- 13 isopentenyl diphosphate + farnesyl diphosphate -> 13 diphosphate + Dehydrodolichol diphosphate in the cytoplasm. dehydrodolichyl diphosphate synthase, encoded by SRT1.
- Dehydrodolichol diphosphate -> diphosphate + di-trans-poly-cis-polyprenol in the cytoplasm. polyprenyl diphosphate phosphatase, no gene assigned.
- NADPH + di-trans-poly-cis-polyprenol -> NADP(+) + dolichol in the cytoplasm. polyprenol reductase, no gene assigned.
- CTP + dolichol -> H+ + CDP + dolichyl phosphate in the cytoplasm. dolichol kinase, encoded by SEC59.
- H2O + CDP -> H+ + phosphate + CMP in the cytoplasm. nucleoside diphosphatase, encoded by YND1.
- ATP + CDP -> ADP + CTP in the cytoplasm. nucleoside diphosphate kinase, encoded by YNK1.
- H+ + choline phosphate + CTP -> diphosphate + CDP-choline in the cytoplasm. choline phosphate cytididyltransferase, encoded by PCT1.
- CTP + (R)-mevalonate -> H+ + CDP + (R)-5-phosphomevalonic acid in the cytoplasm. mevalonate kinase (ctp), encoded by ERG12.
- H2O + CTP -> H+ + phosphate + CDP in the cytoplasm. nucleoside triphosphatase, encoded by YND1.
- H+ + CTP + O-phosphoethanolamine -> diphosphate + CDP-ethanolamine in the cytoplasm. phosphoethanolamine cytidyltransferase, encoded by ECT1.
- CTP + dolichol -> CDP + dolichyl phosphate in the cytoplasm. Dolichol kinase, encoded by SEC59.
- UDP-N-acetyl-alpha-D-glucosamine + dolichyl phosphate -> UMP + N-acetyl-D-diglucosaminyldiphosphodolichol in the cytoplasm. UDP-N-acetyl-glucosamine-1-P transferase, encoded by ALG7.
- H2O + UMP -> phosphate + uridine in the cytoplasm. 5'-nucleotidase (UMP), encoded by PHM8.
- ATP + uridine -> H+ + ADP + UMP in the cytoplasm. uridine kinase (ATP:uridine), encoded by DAS2.
- H2O + UMP -> phosphate + uridine in the cytoplasm. 5'-nucleotidase (UMP), encoded by SDT1.
- ATP + uridine -> H+ + ADP + UMP in the cytoplasm. uridine kinase (ATP:uridine), encoded by URK1.
- ATP + UMP -> UDP + ADP in the cytoplasm. UMP kinase, encoded by URA6.
- uridine + GTP -> H+ + UMP + GDP in the cytoplasm. uridine kinase (GTP:uridine), encoded by DAS2.
- uridine + GTP -> H+ + UMP + GDP in the cytoplasm. uridine kinase (GTP:uridine), encoded by URK1.
- phosphate + uridine <-> uracil + alpha-D-ribose 1-phosphate(2-) in the cytoplasm. pyrimidine-nucleoside phosphorylase (uracil), no gene assigned.
- PRPP + uracil -> UMP + diphosphate in the cytoplasm. uracil phosphoribosyltransferase, encoded by FUR1.
- uracil + ribose-5-phosphate -> H2O + pseudouridine 5'-phosphate in the cytoplasm. yUMP synthetase, encoded by DEG1.
- H2O + pseudouridine 5'-phosphate -> uracil + ribose-5-phosphate in the cytoplasm. yUMP synthetase, encoded by DEG1.
- ATP + ribose-5-phosphate -> H+ + AMP + PRPP in the cytoplasm. phosphoribosylpyrophosphate synthetase, encoded by PRS1 and PRS3.
- PRPP + guanine -> GMP + diphosphate in the cytoplasm. guanine phosphoribosyltransferase, encoded by HPT1.
- H+ + PRPP + nicotinate -> diphosphate + nicotinic acid D-ribonucleotide in the cytoplasm. NAPRtase, encoded by NPT1.
- H+ + ATP + nicotinic acid D-ribonucleotide -> diphosphate + deamido-NAD(+) in the cytoplasm. nicotinate-nucleotide adenylyltransferase, encoded by NMA2.
- H2O + L-glutamine + ATP + deamido-NAD(+) -> H+ + NAD + L-glutamate + AMP + diphosphate in the cytoplasm. NAD synthase, encoded by QNS1.
- H+ + 3 H2O + phosphate + L-glutamate + pyridoxal 5'-phosphate -> D-ribulose 5-phosphate + L-glutamine + glyceraldehyde 3-phosphate in the cytoplasm. D-ribulose 5-phosphate,D-glyceraldehyde 3-phosphate pyridoxal 5-phosphate-lyase, encoded by SNZ3. Closed in the default model.
- D-ribulose 5-phosphate + L-glutamine + glyceraldehyde 3-phosphate -> H+ + 3 H2O + phosphate + L-glutamate + pyridoxal 5'-phosphate in the cytoplasm. D-ribulose 5-phosphate,D-glyceraldehyde 3-phosphate pyridoxal 5-phosphate-lyase, encoded by SNZ3.
- H+ + 3 H2O + phosphate + L-glutamate + pyridoxal 5'-phosphate -> D-ribulose 5-phosphate + L-glutamine + glyceraldehyde 3-phosphate in the cytoplasm. D-ribulose 5-phosphate,D-glyceraldehyde 3-phosphate pyridoxal 5-phosphate-lyase, encoded by SNZ2. Closed in the default model.
- D-ribulose 5-phosphate + L-glutamine + glyceraldehyde 3-phosphate -> H+ + 3 H2O + phosphate + L-glutamate + pyridoxal 5'-phosphate in the cytoplasm. D-ribulose 5-phosphate,D-glyceraldehyde 3-phosphate pyridoxal 5-phosphate-lyase, encoded by SNZ2.
- pyruvate + L-glutamate -> 2-oxoglutarate + L-alanine in the cytoplasm. L-Alanine:2-oxoglutarate aminotransferase, encoded by ALT2.
- glyceraldehyde 3-phosphate -> dihydroxyacetone phosphate in the cytoplasm. triose-phosphate isomerase, encoded by TPI1.
- H+ + NADH + dihydroxyacetone phosphate -> NAD + glycerol 3-phosphate in the cytoplasm. glycerol-3-phosphate dehydrogenase (NAD), encoded by GPD1.
- H+ + NADH + dihydroxyacetone phosphate -> NAD + glycerol 3-phosphate in the cytoplasm. glycerol-3-phosphate dehydrogenase (NAD), encoded by GPD2.
- dihydroxyacetone phosphate -> glyceraldehyde 3-phosphate in the cytoplasm. triose-phosphate isomerase, encoded by TPI1.
- L-glutamine + glyceraldehyde 3-phosphate + aldehydo-D-ribose 5-phosphate -> H+ + 3 H2O + phosphate + L-glutamate + pyridoxal 5'-phosphate in the cytoplasm. D-ribose 5-phosphate,D-glyceraldehyde 3-phosphate pyridoxal 5-phosphate-lyase (glutamine-hydrolyzing), encoded by SNO3.
- L-glutamine + glyceraldehyde 3-phosphate + aldehydo-D-ribose 5-phosphate -> H+ + 3 H2O + phosphate + L-glutamate + pyridoxal 5'-phosphate in the cytoplasm. D-ribose 5-phosphate,D-glyceraldehyde 3-phosphate pyridoxal 5-phosphate-lyase (glutamine-hydrolyzing), encoded by SNO2.
- dihydroxyacetone phosphate -> phosphate + methylglyoxal in the cytoplasm. methylglyoxal synthase, no gene assigned.
- H+ + NADPH + methylglyoxal -> NADP(+) + (S)-lactaldehyde in the cytoplasm. L-lactaldehyde:NADP+ 1-oxidoreductase, encoded by GRE3.
- NAD + H2O + (S)-lactaldehyde -> 2 H+ + NADH + (S)-lactate in the cytoplasm. lactaldehyde dehydrogenase, encoded by GRE2.
- H+ + NADPH + methylglyoxal -> NADP(+) + (S)-lactaldehyde in the cytoplasm. L-lactaldehyde:NADP+ 1-oxidoreductase, encoded by GRE2.
- methylglyoxal + glutathione -> (R)-S-lactoylglutathione in the cytoplasm. lactoylglutathione lyase, encoded by GLO1.
- H2O + (R)-S-lactoylglutathione -> (R)-lactate + H+ + glutathione in the cytoplasm. hydroxyacylglutathione hydrolase, encoded by GLO2.
- (R)-lactate + H+ -> H2O + methylglyoxal in the cytoplasm. (R)-lactate hydro-lyase, encoded by HSP31.
- H2O + methylglyoxal -> (R)-lactate + H+ in the cytoplasm. (R)-lactate hydro-lyase, encoded by HSP31.
- (R)-lactate + H+ -> H2O + methylglyoxal in the cytoplasm. (R)-lactate hydro-lyase, encoded by SNO4.
- H2O + methylglyoxal -> (R)-lactate + H+ in the cytoplasm. (R)-lactate hydro-lyase, encoded by SNO4.
- (R)-lactate + H+ -> H2O + methylglyoxal in the cytoplasm. (R)-lactate hydro-lyase, encoded by HSP33.
- H2O + methylglyoxal -> (R)-lactate + H+ in the cytoplasm. (R)-lactate hydro-lyase, encoded by HSP33.
- (R)-lactate + H+ -> H2O + methylglyoxal in the cytoplasm. (R)-lactate hydro-lyase, encoded by HSP32.
- H2O + methylglyoxal -> (R)-lactate + H+ in the cytoplasm. (R)-lactate hydro-lyase, encoded by HSP32.
- hydrogen peroxide + 2 glutathione -> 2 H2O + glutathione disulfide in the cytoplasm. glutathione peridoxase, encoded by URE2.
- H+ + NADPH + glutathione disulfide -> NADP(+) + 2 glutathione in the cytoplasm. glutathione oxidoreductase, encoded by GRX1 and GLR1.
- hydrogen peroxide + 2 glutathione -> 2 H2O + glutathione disulfide in the cytoplasm. glutathione peridoxase, encoded by GPX2.
- H+ + NADPH + glutathione disulfide -> NADP(+) + 2 glutathione in the cytoplasm. glutathione oxidoreductase, encoded by GRX3 and GLR1.
- hydrogen peroxide + 2 glutathione -> 2 H2O + glutathione disulfide in the cytoplasm. glutathione peridoxase, encoded by GRX1.
- H+ + NADPH + glutathione disulfide -> NADP(+) + 2 glutathione in the cytoplasm. glutathione oxidoreductase, encoded by GRX2 and GLR1.
- hydrogen peroxide + 2 glutathione -> 2 H2O + glutathione disulfide in the cytoplasm. glutathione peridoxase, encoded by GRX2.
- H+ + NADPH + glutathione disulfide -> NADP(+) + 2 glutathione in the cytoplasm. glutathione oxidoreductase, encoded by GRX4 and GLR1.
- hydrogen peroxide + 2 glutathione -> 2 H2O + glutathione disulfide in the cytoplasm. glutathione peridoxase, encoded by HYR1.
- 2 H2O + glutathione disulfide -> hydrogen peroxide + 2 glutathione in the cytoplasm. glutathione peridoxase, encoded by URE2. Closed in the default model.
- hydrogen peroxide + 2 glutathione -> 2 H2O + glutathione disulfide in the cytoplasm. glutathione peridoxase, encoded by GPX1.
- 2 H2O + glutathione disulfide -> hydrogen peroxide + 2 glutathione in the cytoplasm. glutathione peridoxase, encoded by GPX2. Closed in the default model.
- H2O + glutathione -> L-glutamate + L-cysteinylglycine in the cytoplasm. (5-glutamyl)-peptide:amino-acid 5-glutamyltransferase, encoded by DUG2 and DUG3.
- glutathione -> L-cysteinylglycine + 5-oxo-L-proline in the cytoplasm. Glutathione-specific gamma-glutamylcyclotransferase (Gamma-GCG) (EC 4.3.2.-), encoded by GCG1.
- 2 H2O + ATP + 5-oxo-L-proline -> H+ + phosphate + L-glutamate + ADP in the cytoplasm. 5-oxo-L-proline amidohydrolase (ATP-hydrolysing), encoded by OXP1.
- glutathione + RX -> HX + R-S-glutathione in the cytoplasm. Glutathione S-transferase 1 (EC 2.5.1.18) (GST-I), encoded by GTO3.
- HX + R-S-glutathione -> glutathione + RX in the cytoplasm. Glutathione S-transferase 1 (EC 2.5.1.18) (GST-I), encoded by GTO3.
- glutathione + RX -> HX + R-S-glutathione in the cytoplasm. Glutathione S-transferase 1 (EC 2.5.1.18) (GST-I), encoded by ECM4.
- HX + R-S-glutathione -> glutathione + RX in the cytoplasm. Glutathione S-transferase 1 (EC 2.5.1.18) (GST-I), encoded by ECM4.
- 2 glutathione + dehydroascorbate -> glutathione disulfide + ascorbate in the cytoplasm. glutathione:dehydroascorbate oxidoreductase, encoded by ECM4.
- 2 H2O + glutathione disulfide -> hydrogen peroxide + 2 glutathione in the cytoplasm. glutathione peridoxase, encoded by GRX1. Closed in the default model.
- 2 H2O + glutathione disulfide -> hydrogen peroxide + 2 glutathione in the cytoplasm. glutathione peridoxase, encoded by GRX2. Closed in the default model.
- 2 H2O + glutathione disulfide -> hydrogen peroxide + 2 glutathione in the cytoplasm. glutathione peridoxase, encoded by HYR1. Closed in the default model.
- 2 H2O + glutathione disulfide -> hydrogen peroxide + 2 glutathione in the cytoplasm. glutathione peridoxase, encoded by GPX1. Closed in the default model.
- glutathione disulfide + ascorbate -> 2 glutathione + dehydroascorbate in the cytoplasm. glutathione:dehydroascorbate oxidoreductase, encoded by ECM4.
- H2O + L-glutamine + 2 ATP + bicarbonate -> 2 H+ + phosphate + L-glutamate + 2 ADP + carbamoyl phosphate in the cytoplasm. carbamoyl-phosphate synthase (glutamine-hydrolysing), encoded by URA2 and CPA2 and CPA1.
- L-aspartate + carbamoyl phosphate -> H+ + phosphate + N-carbamoyl-L-aspartate in the cytoplasm. aspartate carbamoyltransferase, encoded by URA2.
- H+ + N-carbamoyl-L-aspartate -> H2O + (S)-dihydroorotate in the cytoplasm. dihydroorotase, encoded by URA4.
- H2O + (S)-dihydroorotate -> H+ + N-carbamoyl-L-aspartate in the cytoplasm. dihydroorotase, encoded by URA4.
- H2O + L-glutamine + ATP + UTP -> 2 H+ + phosphate + L-glutamate + ADP + CTP in the cytoplasm. CTP synthase (glutamine), encoded by URA7.
- H2O + L-glutamine + ATP + UTP -> 2 H+ + phosphate + L-glutamate + ADP + CTP in the cytoplasm. CTP synthase (glutamine), encoded by URA8.
- H2O + L-glutamine -> ammonium + L-glutamate in the cytoplasm. glutaminase, encoded by SNO3.
- H2O + L-glutamine -> ammonium + L-glutamate in the cytoplasm. glutaminase, encoded by SNO2.
- H2O + L-glutamine + PRPP -> L-glutamate + diphosphate + 5-phosphoribosylamine in the cytoplasm. phosphoribosylpyrophosphate amidotransferase, encoded by ADE4.
- ATP + L-glycine + 5-phosphoribosylamine -> H+ + phosphate + ADP + 5-phospho-ribosyl-glycineamide in the cytoplasm. phosphoribosylglycinamidine synthetase, encoded by ADE57.
- H+ + ATP + nicotinic acid D-ribonucleotide -> diphosphate + deamido-NAD(+) in the cytoplasm. nicotinate-nucleotide adenylyltransferase, encoded by NMA1.
- 2 H+ + PRPP + quinolinate -> CO2 + diphosphate + nicotinic acid D-ribonucleotide in the cytoplasm. nicotinate-nucleotide diphosphorylase (carboxylating), encoded by BNA6.
- PRPP + 9H-xanthine -> diphosphate + xanthosine-5-phosphate in the cytoplasm. xanthine phosphoribosyltransferase, encoded by XPT1.
- ATP + ribose-5-phosphate -> H+ + AMP + PRPP in the cytoplasm. phosphoribosylpyrophosphate synthetase, encoded by PRS1 and PRS4.
- ATP + ribose-5-phosphate -> H+ + AMP + PRPP in the cytoplasm. phosphoribosylpyrophosphate synthetase, encoded by PRS2 and PRS5.
- ATP + ribose-5-phosphate -> H+ + AMP + PRPP in the cytoplasm. phosphoribosylpyrophosphate synthetase, encoded by PRS4 and PRS5.
- ribose-5-phosphate -> D-ribulose 5-phosphate in the cytoplasm. ribose-5-phosphate isomerase, encoded by RKI1.
- uracil + ribose-5-phosphate -> H2O + pseudouridine 5'-phosphate in the cytoplasm. yUMP synthetase, encoded by PUS2.
- H2O + pseudouridine 5'-phosphate -> uracil + ribose-5-phosphate in the cytoplasm. yUMP synthetase, encoded by PUS2.
- uracil + ribose-5-phosphate -> H2O + pseudouridine 5'-phosphate in the cytoplasm. yUMP synthetase, encoded by PUS4.
- H2O + pseudouridine 5'-phosphate -> uracil + ribose-5-phosphate in the cytoplasm. yUMP synthetase, encoded by PUS4.
- uracil + ribose-5-phosphate -> H2O + pseudouridine 5'-phosphate in the cytoplasm. yUMP synthetase, encoded by PUS1.
- H2O + pseudouridine 5'-phosphate -> uracil + ribose-5-phosphate in the cytoplasm. yUMP synthetase, encoded by PUS1.
- H2O + uridine -> uracil + D-ribose in the cytoplasm. uridine hydrolase, encoded by URH1.
- ATP + D-ribose -> H+ + ADP + ribose-5-phosphate in the cytoplasm. ribokinase, encoded by RBK1.
- UDP-N-acetyl-alpha-D-glucosamine + N-acetyl-D-diglucosaminyldiphosphodolichol -> UDP + N,N-diacetylchitobiosyldiphosphodolichol in the cytoplasm. UDP-GlcNAc transferase, encoded by ALG14 and ALG13.
- GDP-alpha-D-mannose + N,N-diacetylchitobiosyldiphosphodolichol -> GDP + alpha-D-mannosyldiacetylchitobiosyldiphosphodolichol in the cytoplasm. Mannosyltransferase, encoded by ALG1.
- GDP-alpha-D-mannose + alpha-D-mannosyldiacetylchitobiosyldiphosphodolichol -> GDP + Mannose(2)GlucoseNAc(2)-PP-dolichol in the cytoplasm. alpha-1,3-mannosyltransferase, encoded by ALG2.
- GDP-alpha-D-mannose + Mannose(2)GlucoseNAc(2)-PP-dolichol -> GDP + Mannose(3)GlucoseNAc(2)-PP-dolichol in the cytoplasm. alpha-1,6-mannosyltransferase, encoded by ALG2.
- GDP-alpha-D-mannose + Mannose(3)GlucoseNAc(2)-PP-dolichol -> GDP + Mannose(4)GlucoseNAc(2)-PP-dolichol in the cytoplasm. alpha-1,2-mannosyltransferase, encoded by ALG11.
- GDP-alpha-D-mannose + Mannose(4)GlucoseNAc(2)-PP-dolichol -> GDP + Mannose(5)GlucoseNAc(2)-PP-dolichol in the cytoplasm. alpha-1,2-mannosyltransferase, encoded by ALG11.
- UDP-D-glucose + dolichyl phosphate -> UDP + dolichyl beta-D-glucosyl phosphate in the cytoplasm. UDPglucose:dolichyl-phosphate beta-D-glucosyltransferase, encoded by ALG5.
- 13 isopentenyl diphosphate + farnesyl diphosphate -> 13 diphosphate + Dehydrodolichol diphosphate in the cytoplasm. dehydrodolichyl diphosphate synthase, encoded by RER2.
- isopentenyl diphosphate -> prenyl diphosphate(3-) in the cytoplasm. isopentenyl-diphosphate D-isomerase, encoded by IDI1.
- prenyl diphosphate(3-) -> isopentenyl diphosphate in the cytoplasm. isopentenyl-diphosphate D-isomerase, encoded by IDI1.
- GTP + (R)-mevalonate -> H+ + GDP + (R)-5-phosphomevalonic acid in the cytoplasm. mevalonate kinase (gtp), encoded by ERG12.
- UTP + (R)-mevalonate -> H+ + UDP + (R)-5-phosphomevalonic acid in the cytoplasm. mevalonate kinase (UTP), encoded by ERG12.
- 2 H+ + 2 NADPH + 3-hydroxy-3-methylglutaryl-CoA -> 2 NADP(+) + CoA + (R)-mevalonate in the cytoplasm. hydroxymethylglutaryl CoA reductase, encoded by HMG1.
- H2O + acetyl-CoA + glyoxylate -> H+ + CoA + (S)-malate in the cytoplasm. malate synthase, encoded by DAL7.
- H2O + acetyl-CoA + glyoxylate -> H+ + CoA + (S)-malate in the cytoplasm. malate synthase, encoded by MLS1.
- acetyl-CoA + L-serine -> CoA + O-acetyl-L-serine in the cytoplasm. serine O-acetyltransferase, encoded by NAT1 and NAT2 and ARD1.
- acetyl-CoA + L-serine -> CoA + O-acetyl-L-serine in the cytoplasm. serine O-acetyltransferase, encoded by NAT1 and NAT2.
- acetyl-CoA + spermine -> H+ + CoA + N(1)-acetylspermine in the cytoplasm. diamine transaminase, encoded by PAA1.
- H2O + oxygen + N(1)-acetylspermine -> 3-aminopropanal + hydrogen peroxide + N(1)-acetylspermidine in the cytoplasm. poylamine oxidase, encoded by FMS1.
- NAD + H2O + 3-aminopropanal -> 2 H+ + NADH + beta-alanine in the cytoplasm. aldehyde dehydrogenase (3-aminopropanal, NAD), encoded by HFD1.
- NAD + H2O + 3-aminopropanal -> 2 H+ + NADH + beta-alanine in the cytoplasm. aldehyde dehydrogenase (3-aminopropanal, NAD), encoded by ALD3.
- NAD + H2O + 3-aminopropanal -> 2 H+ + NADH + beta-alanine in the cytoplasm. aldehyde dehydrogenase (3-aminopropanal, NAD), encoded by ALD2.
- H2O + oxygen + N(1)-acetylspermidine -> 3-aminopropanal + hydrogen peroxide + N-acetylputrescine in the cytoplasm. polyamine oxidase, encoded by FMS1.
- acetyl-CoA + spermidine -> H+ + CoA + N(1)-acetylspermidine in the cytoplasm. spermidine acetyltransferase, no gene assigned.
- 24 H+ + 16 NADPH + acetyl-CoA + 8 malonyl-CoA -> 8 H2O + 16 NADP(+) + 8 CoA + 8 CO2 + stearoyl-CoA in the cytoplasm. fatty-acyl-CoA synthase (n-C18:0CoA), encoded by FAS1 and FAS2.